One carbon pool by folate in Francisella tularensis subsp. tularensis str. SCHU S4 substr. NR-28534
Subsystem of 1341656.4 (emmamglass/PATHGENN), a genome-scale metabolic model of Francisella tularensis subsp. tularensis str. SCHU S4 substr. NR-28534. It holds 12 reactions and 13 genes.
The model file names no subsystems; reactions are grouped by the subsystem or pathway that their identifiers have in BiGG, VMH, KEGG or MetaCyc, so a group may be only a fragment of its pathway.
The model names genes by KEGG entries, such as bbgw:UT28_C0001G0808. These are probably homologs, not this organism's own genes.

1. 10-Formyltetrahydrofolate:L-methionyl-tRNA N-formyltransferase, EC 2.1.2.9
   10-Formyltetrahydrofolate + L-Methionyl-tRNA ⇌ Tetrahydrofolate + N-Formylmethionyl-tRNA + H+  (cytosol)
   Genes: bbgw:UT28_C0001G0808 or ftu:FTT_0925 or exm:U719_10860 or dbr:Deba_2768

2. N2-Formyl-N1-(5-phospho-D-ribosyl)glycinamide formyltransferase, EC 2.1.2.2
   N-Formyl-GAR + 2 H+ + Tetrahydrofolate ⇌ GAR + H2O + 5-10-Methenyltetrahydrofolate  (cytosol)
   Genes: ftu:FTT_0895 or ftu:FTT_1767c

3. Methenyltetrahydrofolate Cyclohydrolase, EC 3.5.4.9
   H+ + 10-Formyltetrahydrofolate ⇌ 5-10-Methenyltetrahydrofolate + H2O  (cytosol)
   Genes: fna:OOM_0403 or ftu:FTT_0892

4. Methylenetetrahydrofolate Dehydrogenase (Nadp+), EC 1.5.1.5
   NADPH + 5-10-Methenyltetrahydrofolate ⇌ NADP + 5-10-Methylenetetrahydrofolate  (cytosol)
   Genes: fna:OOM_0403 or ftu:FTT_0892

5. 5,6,7,8-Tetrahydrofolate:Nadp+ Oxidoreductase, EC 1.5.1.3
   Folate + 2 NADPH + 2 H+ ⇌ 2 NADP + Tetrahydrofolate  (cytosol)
   Genes: ftu:FTT_0312c or this:HZT40_08735

6. 5,6,7,8-tetrahydrofolate:NADP+ oxidoreductase, EC 1.5.1.3
   NADP + Tetrahydrofolate ⇌ NADPH + H+ + Dihydrofolate  (cytosol)
   Genes: ftu:FTT_0312c or this:HZT40_08735

7. Dihydrofolate:NAD+ oxidoreductase, EC 1.5.1.3
   Dihydrofolate + NAD ⇌ NADH + H+ + Folate  (cytosol)
   Genes: ftu:FTT_0312c or this:HZT40_08735

8. 5,6,7,8-Tetrahydrofolate:NAD+ oxidoreductase, EC 1.5.1.3
   2 NAD + Tetrahydrofolate ⇌ 2 NADH + 2 H+ + Folate  (cytosol)
   Genes: ftu:FTT_0312c or this:HZT40_08735

9. Dihydrofolate:NADP+ oxidoreductase, EC 1.5.1.3
   NADP + Dihydrofolate ⇌ NADPH + H+ + Folate  (cytosol)
   Genes: ftu:FTT_0312c or this:HZT40_08735

10. 5,6,7,8-Tetrahydrofolate:NAD+ oxidoreductase, EC 1.5.1.3
   NADH + H+ + Dihydrofolate ⇌ NAD + Tetrahydrofolate  (cytosol)
   Genes: ftu:FTT_0312c or this:HZT40_08735

11. RXN-6321, EC 2.1.2.10
   5-Formyltetrahydrofolate + H+ → H2O + 5-10-Methenyltetrahydrofolate  (cytosol)
   Genes: bsed:DN745_17140 or ftu:FTT_0407

12. 5-Formyltetrahydrofolate Cyclo-Ligase, EC 6.3.3.2
   ATP + 5-Formyltetrahydrofolate → ADP + Phosphate + 5-10-Methenyltetrahydrofolate  (cytosol)
   Genes: ftu:FTT_1220

Genes: bbgw:UT28_C0001G0808, ftu:FTT_0925, exm:U719_10860, dbr:Deba_2768, fna:OOM_0403, ftu:FTT_0892, ftu:FTT_0895, ftu:FTT_1767c, bsed:DN745_17140, ftu:FTT_0407, ftu:FTT_0312c, this:HZT40_08735, ftu:FTT_1220